Glycerophospholipid metabolism in Salmonella enterica subsp. enterica serovar Typhi str. CT18
Subsystem of KBase model GCF_000195995.1, a genome-scale metabolic model of Salmonella enterica subsp. enterica serovar Typhi str. CT18. It holds 112 reactions and 21 genes.
The model file names no subsystems; reactions are grouped by the subsystem or pathway that their identifiers have in BiGG, VMH, KEGG or MetaCyc, so a group may be only a fragment of its pathway.

1. Lysophospholipase L1 (2-acylglycerophosphoethanolamine, n-C16:1) (periplasm), EC 3.1.1.5
   H2O + 1-Acyl-sn-glycero-3-phosphoethanolamine hexadec-9-enoyl <=> H+ + Glycerophosphoethanolamine + hexadecenoate  (cytosol)
   Genes: STY3598

2. Lysophospholipase L2 (2-acylglycerophosphoethanolamine, n-C12:0), EC 3.1.1.5
   H2O + 2-Acyl-sn-glycero-3-phosphoethanolamine dodecanoyl <=> H+ + Glycerophosphoethanolamine + ddca  (cytosol)
   Genes: STY3598

3. Lysophospholipase L1 (2-acylglycerophosphoethanolamine, n-C18:1) (periplasm), EC 3.1.1.5
   H2O + L-2-Lysophosphatidylethanolamine <=> H+ + Glycerophosphoethanolamine + octadecenoate  (cytosol)
   Genes: STY3598

4. Lysophospholipase L2 (2-acylglycerophosphoethanolamine, n-C16:0), EC 3.1.1.5
   H2O + 2-Acyl-sn-glycero-3-phosphoethanolamine (n-C16:0) <=> H+ + Palmitate + Glycerophosphoethanolamine  (cytosol)
   Genes: STY3598

5. Lysophospholipase L1 (2-acylglycerophosphotidate, n-C16:0) (periplasm), EC 3.1.1.5
   H2O + 1-hexadecanoyl-sn-glycerol 3-phosphate <=> 2 H+ + Glycerol-3-phosphate + Palmitate  (cytosol)
   Genes: STY3598

6. Lysophospholipase L2 (2-acylglycerophosphotidate, n-C12:0), EC 3.1.1.5
   H2O + 2-dodecanoyl-sn-glycerol 3-phosphate <=> 2 H+ + Glycerol-3-phosphate + ddca  (cytosol)
   Genes: STY3598

7. Lysophospholipase L1 (2-acylglycerophosphotidate, n-C12:0) (periplasm), EC 3.1.1.5
   H2O + 1-dodecanoyl-sn-glycerol 3-phosphate <=> H+ + Glycerol-3-phosphate + ddca  (cytosol)
   Genes: STY3598

8. Lysophospholipase L2 (2-acylglycerophosphotidate, n-C18:1), EC 3.1.1.5
   H2O + 2-octadec-11-enoyl-sn-glycerol 3-phosphate <=> 2 H+ + Glycerol-3-phosphate + octadecenoate  (cytosol)
   Genes: STY3598

9. Lysophospholipase L1 (2-acylglycerophosphotidate, n-C18:1) (periplasm), EC 3.1.1.5
   H2O + 1-octadec-11-enoyl-sn-glycerol 3-phosphate <=> 2 H+ + Glycerol-3-phosphate + octadecenoate  (cytosol)
   Genes: STY3598

10. sn-Glycerol-3-phosphate:NADP+ 2-oxidoreductase, EC 1.1.1.94
   NADP + Glycerol-3-phosphate <=> NADPH + H+ + Glycerone-phosphate  (cytosol)
   Genes: STY4095

11. sn-Glycerol-3-phosphate:NAD+ 2-oxidoreductase, EC 1.1.1.8, 1.1.1.94
   NAD + Glycerol-3-phosphate <=> NADH + H+ + Glycerone-phosphate  (cytosol)
   Genes: STY4095

12. sn-Glycerol-3-phosphate:(acceptor) 2-oxidoreductase, EC 1.1.5.3, 1.1.99.5
   FAD + H+ + Glycerol-3-phosphate <=> Glycerone-phosphate + FADH2  (cytosol)
   Genes: STY2514 or STY4277 or STY2513

13. glycerol-3-phosphate acyltransferase (C18:0), EC 2.3.1.15
   H+ + Glycerol-3-phosphate + Octadecanoyl-ACP => ACP + 1-octadecanoyl-sn-glycerol 3-phosphate  (cytosol)
   Genes: STY4431 or (STY3386 and STY1231)

14. Lysophospholipase L1 (2-acylglycerophosphotidate, n-C18:0) (periplasm), EC 3.1.1.5
   H2O + 1-octadecanoyl-sn-glycerol 3-phosphate <=> H+ + Glycerol-3-phosphate + ocdca  (cytosol)
   Genes: STY3598

15. Phosphatidylglycerol synthase (n-C16:0), EC 2.7.8.5
   Glycerol-3-phosphate + CDP-1,2-dihexadecanoylglycerol <=> CMP + Phosphatidylglycerophosphate dihexadecanoyl  (cytosol)
   Genes: STY2153

16. phosphatidylglycerol phosphate phosphatase (n-C16:0), EC 3.1.3.27
   H2O + Phosphatidylglycerophosphate dihexadecanoyl => Phosphate + H+ + Phosphatidylglycerol dihexadecanoyl  (cytosol)
   Genes: STY0459 or STY1341

17. Phosphatidylglycerol synthase (n-C18:1), EC 2.7.8.5
   Glycerol-3-phosphate + CDP-1,2-dioctadec-11-enoylglycerol <=> CMP + Phosphatidylglycerophosphate dioctadec-11-enoyl  (cytosol)
   Genes: STY2153

18. phosphatidylglycerol phosphate phosphatase (n-C18:1), EC 3.1.3.27
   H2O + Phosphatidylglycerophosphate dioctadec-11-enoyl => Phosphate + H+ + Phosphatidylglycerol dioctadec-11-enoyl  (cytosol)
   Genes: STY0459 or STY1341

19. Lysophospholipase L2 (2-acylglycerophosphotidate, n-C18:0), EC 3.1.1.5
   H2O + 2-octadecanoyl-sn-glycerol 3-phosphate <=> 2 H+ + Glycerol-3-phosphate + ocdca  (cytosol)
   Genes: STY3598

20. Lysophospholipase L2 (2-acylglycerophosphotidate, n-C16:1), EC 3.1.1.5
   H2O + 2-hexadec-9-enoyl-sn-glycerol 3-phosphate <=> 2 H+ + Glycerol-3-phosphate + hexadecenoate  (cytosol)
   Genes: STY3598

21. glycerol-3-phosphate acyltransferase (C12:0), EC 2.3.1.15
   Glycerol-3-phosphate + Dodecanoyl-ACP => ACP + 1-dodecanoyl-sn-glycerol 3-phosphate  (cytosol)
   Genes: STY4431 or (STY3386 and STY1231)

22. 1-tetradecanoyl-sn-glycerol 3-phosphate O-acyltransferase (n-C12:0), EC 2.3.1.51
   H+ + Dodecanoyl-ACP + 1-dodecanoyl-sn-glycerol 3-phosphate => ACP + 1,2-didodecanoyl-sn-glycerol 3-phosphate  (cytosol)
   Genes: STY3350

23. CDP-diacylglycerol synthetase (n-C12:0), EC 2.7.7.41
   CTP + 1,2-didodecanoyl-sn-glycerol 3-phosphate <=> PPi + H+ + CDP-1,2-didodecanoylglycerol  (cytosol)
   Genes: STY0245

24. Phosphatidylserine syntase (n-C12:0), EC 2.7.8.8
   L-Serine + CDP-1,2-didodecanoylglycerol => CMP + 2 H+ + phosphatidylserine didodecanoyl  (cytosol)
   Genes: STY2845

25. Phosphatidylserine decarboxylase (n-C12:0), EC 4.1.1.65
   2 H+ + phosphatidylserine didodecanoyl <=> CO2 + phosphatidylethanolamine didodecanoyl  (cytosol)
   Genes: STY4708

26. CDP-Diacylglycerol pyrophostatase (n-C12:0), EC 3.6.1.26
   H2O + CDP-1,2-didodecanoylglycerol => CMP + H+ + 1,2-didodecanoyl-sn-glycerol 3-phosphate  (cytosol)
   Genes: STY3807

27. diacylglycerol kinase (n-C12:0), EC 2.7.1.107
   ATP + 1,2-Diacyl-sn-glycerol didodecanoyl <=> ADP + 1,2-didodecanoyl-sn-glycerol 3-phosphate  (cytosol)
   Genes: STY4432

28. Phosphatidylglycerol synthase (n-C12:0), EC 2.7.8.5
   Glycerol-3-phosphate + CDP-1,2-didodecanoylglycerol <=> CMP + Phosphatidylglycerophosphate didodecanoyl  (cytosol)
   Genes: STY2153

29. phosphatidylglycerol phosphate phosphatase (n-C14:0), EC 3.1.3.27
   H2O + Phosphatidylglycerophosphate didodecanoyl => Phosphate + H+ + Phosphatidylglycerol didodecanoyl  (cytosol)
   Genes: STY0459 or STY1341

30. Phosphatidylglycerol synthase (n-C18:0), EC 2.7.8.5
   Glycerol-3-phosphate + CDP-1,2-dioctadecanoylglycerol <=> CMP + Phosphatidylglycerophosphate dioctadecanoyl  (cytosol)
   Genes: STY2153

31. phosphatidylglycerol phosphate phosphatase (n-C18:0), EC 3.1.3.27
   H2O + Phosphatidylglycerophosphate dioctadecanoyl => Phosphate + H+ + Phosphatidylglycerol dioctadecanoyl  (cytosol)
   Genes: STY0459 or STY1341

32. Lysophospholipase L2 (2-acylglycerophosphotidate, n-C16:0), EC 3.1.1.5
   H2O + 2-hexadecanoyl-sn-glycerol 3-phosphate <=> 2 H+ + Glycerol-3-phosphate + Palmitate  (cytosol)
   Genes: STY3598

33. glycerol-3-phosphate acyltransferase (C14:0), EC 2.3.1.15
   Glycerol-3-phosphate + Myristoyl-ACP => ACP + 1-tetradecanoyl-sn-glycerol 3-phosphate  (cytosol)
   Genes: STY4431 or (STY3386 and STY1231)

34. 1-tetradecanoyl-sn-glycerol 3-phosphate O-acyltransferase (n-C14:0), EC 2.3.1.51
   H+ + Myristoyl-ACP + 1-tetradecanoyl-sn-glycerol 3-phosphate => ACP + 1,2-ditetradecanoyl-sn-glycerol 3-phosphate  (cytosol)
   Genes: STY3350

35. CDP-diacylglycerol synthetase (n-C14:0), EC 2.7.7.41
   CTP + 1,2-ditetradecanoyl-sn-glycerol 3-phosphate <=> PPi + H+ + CDP-1,2-ditetradecanoylglycerol  (cytosol)
   Genes: STY0245

36. Phosphatidylserine syntase (n-C14:0), EC 2.7.8.8
   L-Serine + CDP-1,2-ditetradecanoylglycerol => CMP + 2 H+ + phosphatidylserine ditetradecanoyl  (cytosol)
   Genes: STY2845

37. Phosphatidylserine decarboxylase (n-C14:0), EC 4.1.1.65
   2 H+ + phosphatidylserine ditetradecanoyl <=> CO2 + phosphatidylethanolamine ditetradecanoyl  (cytosol)
   Genes: STY4708

38. CDP-Diacylglycerol pyrophostatase (n-C14:0), EC 3.6.1.26
   H2O + CDP-1,2-ditetradecanoylglycerol => CMP + H+ + 1,2-ditetradecanoyl-sn-glycerol 3-phosphate  (cytosol)
   Genes: STY3807

39. diacylglycerol kinase (n-C14:0), EC 2.7.1.107
   ATP + 1,2-Diacyl-sn-glycerol ditetradecanoyl <=> ADP + 1,2-ditetradecanoyl-sn-glycerol 3-phosphate  (cytosol)
   Genes: STY4432

40. Phosphatidylglycerol synthase (n-C14:0), EC 2.7.8.5
   Glycerol-3-phosphate + CDP-1,2-ditetradecanoylglycerol <=> CMP + Phosphatidylglycerophosphate ditetradecanoyl  (cytosol)
   Genes: STY2153

41. phosphatidylglycerol phosphate phosphatase (n-C14:0), EC 3.1.3.27
   H2O + Phosphatidylglycerophosphate ditetradecanoyl => Phosphate + H+ + Phosphatidylglycerol ditetradecanoyl  (cytosol)
   Genes: STY0459 or STY1341

42. Lysophospholipase L1 (2-acylglycerophosphotidate, n-C14:0) (periplasm), EC 3.1.1.5
   H2O + 1-tetradecanoyl-sn-glycerol 3-phosphate <=> H+ + Glycerol-3-phosphate + Myristic acid  (cytosol)
   Genes: STY3598

43. glycerol-3-phosphate acyltransferase (C18:1), EC 2.3.1.15
   2 H+ + Glycerol-3-phosphate + Octadecenoyl-ACP => ACP + 1-octadec-11-enoyl-sn-glycerol 3-phosphate  (cytosol)
   Genes: STY4431 or (STY3386 and STY1231)

44. 1-octadec-7-enoyl-sn-glycerol 3-phosphate O-acyltransferase (n-C18:1), EC 2.3.1.51
   H+ + Octadecenoyl-ACP + 1-octadec-11-enoyl-sn-glycerol 3-phosphate => ACP + 1,2-dioctadec-11-enoyl-sn-glycerol 3-phosphate  (cytosol)
   Genes: STY3350

45. diacylglycerol kinase (n-C18:1), EC 2.7.1.107
   ATP + 1,2-Diacyl-sn-glycerol dioctadec-11-enoyl <=> ADP + 1,2-dioctadec-11-enoyl-sn-glycerol 3-phosphate  (cytosol)
   Genes: STY4432

46. CDP-diacylglycerol synthetase (n-C18:1), EC 2.7.7.41
   CTP + 1,2-dioctadec-11-enoyl-sn-glycerol 3-phosphate <=> PPi + H+ + CDP-1,2-dioctadec-11-enoylglycerol  (cytosol)
   Genes: STY0245

47. CDP-Diacylglycerol pyrophostatase (n-C18:1), EC 3.6.1.26
   H2O + CDP-1,2-dioctadec-11-enoylglycerol => CMP + H+ + 1,2-dioctadec-11-enoyl-sn-glycerol 3-phosphate  (cytosol)
   Genes: STY3807

48. Phosphatidylserine syntase (n-C18:1), EC 2.7.8.8
   L-Serine + CDP-1,2-dioctadec-11-enoylglycerol => CMP + 2 H+ + phosphatidylserine dioctadec-11-enoyl  (cytosol)
   Genes: STY2845

49. Phosphatidylserine decarboxylase (n-C18:1), EC 4.1.1.65
   2 H+ + phosphatidylserine dioctadec-11-enoyl <=> CO2 + phosphatidylethanolamine dioctadec-11-enoyl  (cytosol)
   Genes: STY4708

50. Phosphatidylglycerol synthase (n-C14:1), EC 2.7.8.5
   Glycerol-3-phosphate + CDP-1,2-ditetradec-7-enoylglycerol <=> CMP + Phosphatidylglycerophosphate ditetradec-7-enoyl  (cytosol)
   Genes: STY2153

51. phosphatidylglycerol phosphate phosphatase (n-C14:1), EC 3.1.3.27
   H2O + Phosphatidylglycerophosphate ditetradec-7-enoyl => Phosphate + H+ + Phosphatidylglycerol ditetradec-7-enoyl  (cytosol)
   Genes: STY0459 or STY1341

52. Lysophospholipase L2 (2-acylglycerophosphotidate, n-C14:0), EC 3.1.1.5
   H2O + 2-tetradecanoyl-sn-glycerol 3-phosphate <=> 2 H+ + Glycerol-3-phosphate + Myristic acid  (cytosol)
   Genes: STY3598

53. glycerol-3-phosphate acyltransferase (C14:1), EC 2.3.1.15
   2 H+ + Glycerol-3-phosphate + Tetradecenoyl-ACP => ACP + 1-tetradec-7-enoyl-sn-glycerol 3-phosphate  (cytosol)
   Genes: STY4431 or (STY3386 and STY1231)

54. Lysophospholipase L1 (2-acylglycerophosphotidate, n-C14:1) (periplasm), EC 3.1.1.5
   H2O + 1-tetradec-7-enoyl-sn-glycerol 3-phosphate => 2 H+ + Glycerol-3-phosphate + tetradecenoate  (cytosol)
   Genes: STY3598

55. glycerol-3-phosphate acyltransferase (C16:1), EC 2.3.1.15
   2 H+ + Glycerol-3-phosphate + Hexadecenoyl-ACP => ACP + 1-hexadec-9-enoyl-sn-glycerol 3-phosphate  (cytosol)
   Genes: STY4431 or (STY3386 and STY1231)

56. 1-hexadec-7-enoyl-sn-glycerol 3-phosphate O-acyltransferase (n-C16:1), EC 2.3.1.51
   H+ + Hexadecenoyl-ACP + 1-hexadec-9-enoyl-sn-glycerol 3-phosphate => ACP + 1,2-dihexadec-9-enoyl-sn-glycerol 3-phosphate  (cytosol)
   Genes: STY3350

57. CDP-diacylglycerol synthetase (n-C16:1), EC 2.7.7.41
   CTP + 1,2-dihexadec-9-enoyl-sn-glycerol 3-phosphate <=> PPi + H+ + CDP-1,2-dihexadec-9-enoylglycerol  (cytosol)
   Genes: STY0245

58. Phosphatidylserine syntase (n-C16:1), EC 2.7.8.8
   L-Serine + CDP-1,2-dihexadec-9-enoylglycerol => CMP + 2 H+ + phosphatidylserine dihexadec-9-enoyl  (cytosol)
   Genes: STY2845

59. Phosphatidylserine decarboxylase (n-C16:1), EC 4.1.1.65
   2 H+ + phosphatidylserine dihexadec-9-enoyl <=> CO2 + phosphatidylethanolamine dihexadec-9enoyl  (cytosol)
   Genes: STY4708

60. CDP-Diacylglycerol pyrophostatase (n-C16:1), EC 3.6.1.26
   H2O + CDP-1,2-dihexadec-9-enoylglycerol => CMP + H+ + 1,2-dihexadec-9-enoyl-sn-glycerol 3-phosphate  (cytosol)
   Genes: STY3807

61. diacylglycerol kinase (n-C16:1), EC 2.7.1.107
   ATP + 1,2-Diacyl-sn-glycerol dihexadec-9-enoyl <=> ADP + 1,2-dihexadec-9-enoyl-sn-glycerol 3-phosphate  (cytosol)
   Genes: STY4432

62. Phosphatidylglycerol synthase (n-C16:1), EC 2.7.8.5
   Glycerol-3-phosphate + CDP-1,2-dihexadec-9-enoylglycerol <=> CMP + Phosphatidylglycerophosphate dihexadec-9-enoyl  (cytosol)
   Genes: STY2153

63. phosphatidylglycerol phosphate phosphatase (n-C16:1), EC 3.1.3.27
   H2O + Phosphatidylglycerophosphate dihexadec-9-enoyl => Phosphate + H+ + Phosphatidylglycerol dihexadec-9-enoyl  (cytosol)
   Genes: STY0459 or STY1341

64. Lysophospholipase L1 (2-acylglycerophosphotidate, n-C16:1) (periplasm), EC 3.1.1.5
   H2O + 1-hexadec-9-enoyl-sn-glycerol 3-phosphate <=> 2 H+ + Glycerol-3-phosphate + hexadecenoate  (cytosol)
   Genes: STY3598

65. glycerol-3-phosphate acyltransferase (C16:0), EC 2.3.1.15
   2 H+ + Glycerol-3-phosphate + Palmitoyl-ACP => ACP + 1-hexadecanoyl-sn-glycerol 3-phosphate  (cytosol)
   Genes: STY4431 or (STY3386 and STY1231)

66. 1-hexadecanoyl-sn-glycerol 3-phosphate O-acyltransferase (n-C16:0), EC 2.3.1.51
   H+ + Palmitoyl-ACP + 1-hexadecanoyl-sn-glycerol 3-phosphate => ACP + 1,2-dihexadecanoyl-sn-glycerol 3-phosphate  (cytosol)
   Genes: STY3350

67. diacylglycerol kinase (n-C16:0), EC 2.7.1.107
   ATP + 1,2-Diacyl-sn-glycerol dihexadecanoyl <=> ADP + 1,2-dihexadecanoyl-sn-glycerol 3-phosphate  (cytosol)
   Genes: STY4432

68. CDP-diacylglycerol synthetase (n-C16:0), EC 2.7.7.41
   CTP + 1,2-dihexadecanoyl-sn-glycerol 3-phosphate <=> PPi + H+ + CDP-1,2-dihexadecanoylglycerol  (cytosol)
   Genes: STY0245

69. CDP-Diacylglycerol pyrophostatase (n-C16:0), EC 3.6.1.26
   H2O + CDP-1,2-dihexadecanoylglycerol => CMP + H+ + 1,2-dihexadecanoyl-sn-glycerol 3-phosphate  (cytosol)
   Genes: STY3807

70. Phosphatidylserine syntase (n-C16:0), EC 2.7.8.8
   L-Serine + CDP-1,2-dihexadecanoylglycerol => CMP + 2 H+ + phosphatidylserine dihexadecanoyl  (cytosol)
   Genes: STY2845

71. Phosphatidylserine decarboxylase (n-C16:0), EC 4.1.1.65
   2 H+ + phosphatidylserine dihexadecanoyl <=> CO2 + phosphatidylethanolamine dihexadecanoyl  (cytosol)
   Genes: STY4708

72. Lysophospholipase L1 (2-acylglycerophosphoglycerol, n-C16:1) (periplasm), EC 3.1.1.5
   H2O + 1-Acyl-sn-glycero-3-phosphoglycerol hexadec-9-enoyl <=> H+ + Glycerophosphoglycerol + hexadecenoate  (cytosol)
   Genes: STY3598

73. Glycerophosphodiester phosphodiesterase (Glycerophosphoglycerol), EC 3.1.4.46
   H2O + Glycerophosphoglycerol => H+ + Glycerol-3-phosphate + Glycerol  (cytosol)
   Genes: STY4258 or STY2511

74. Lysophospholipase L2 (2-acylglycerophosphoglycerol, n-C12:0), EC 3.1.1.5
   H2O + 2-Acyl-sn-glycero-3-phosphoglycerol dodecanoyl <=> H+ + ddca + Glycerophosphoglycerol  (cytosol)
   Genes: STY3598

75. Lysophospholipase L1 (2-acylglycerophosphoethanolamine, n-C12:0) (periplasm), EC 3.1.1.5
   H2O + 1-Acyl-sn-glycero-3-phosphoethanolamine dodecanoyl <=> H+ + Glycerophosphoethanolamine + ddca  (cytosol)
   Genes: STY3598

76. Lysophospholipase L2 (2-acylglycerophosphoethanolamine, n-C18:1), EC 3.1.1.5
   H2O + 2-Acyl-sn-glycero-3-phosphoethanolamine octadec-11-enoyl <=> H+ + Glycerophosphoethanolamine + octadecenoate  (cytosol)
   Genes: STY3598

77. Lysophospholipase L2 (2-acylglycerophosphoethanolamine, n-C14:0), EC 3.1.1.5
   H2O + 2-Acyl-sn-glycero-3-phosphoethanolamine tetradecanoyl <=> H+ + Glycerophosphoethanolamine + Myristic acid  (cytosol)
   Genes: STY3598

78. Lysophospholipase L2 (2-acylglycerophosphoethanolamine, n-C18:0), EC 3.1.1.5
   H2O + 2-Acyl-sn-glycero-3-phosphoethanolamine (n-C18:0) <=> H+ + Glycerophosphoethanolamine + ocdca  (cytosol)
   Genes: STY3598

79. Lysophospholipase L1 (2-acylglycerophosphoethanolamine, n-C14:0) (periplasm), EC 3.1.1.5
   H2O + 1-Acyl-sn-glycero-3-phosphoethanolamine tetradecanoyl <=> H+ + Glycerophosphoethanolamine + Myristic acid  (cytosol)
   Genes: STY3598

80. sn-Glycero-3-phosphoethanolamine glycerophosphohydrolase, EC 3.1.4.2, 3.1.4.46
   H2O + Glycerophosphoethanolamine => H+ + Glycerol-3-phosphate + Aminoethanol  (cytosol)
   Genes: STY4258 or STY2511

81. ethanolamine ammonia-lyase (acetaldehyde-forming), EC 4.3.1.7
   Aminoethanol => NH3 + Acetaldehyde  (cytosol)
   Genes: STY2695 or STY2694

82. Lysophospholipase L1 (2-acylglycerophosphoethanolamine, n-C16:0) (periplasm), EC 3.1.1.5
   H2O + 1-Acyl-sn-glycero-3-phosphoethanolamine hexadecanoyl <=> H+ + Palmitate + Glycerophosphoethanolamine  (cytosol)
   Genes: STY3598

83. Lysophospholipase L1 (2-acylglycerophosphoglycerol, n-C16:0) (periplasm), EC 3.1.1.5
   H2O + 1-Acyl-sn-glycero-3-phosphoglycerol hexadecanoyl <=> H+ + Palmitate + Glycerophosphoglycerol  (cytosol)
   Genes: STY3598

84. Lysophospholipase L2 (2-acylglycerophosphoglycerol, n-C16:0), EC 3.1.1.5
   H2O + 2-Acyl-sn-glycero-3-phosphoglycerol hexadecanoyl <=> H+ + Palmitate + Glycerophosphoglycerol  (cytosol)
   Genes: STY3598

85. Lysophospholipase L1 (2-acylglycerophosphoglycerol, n-C18:0) (periplasm), EC 3.1.1.5
   H2O + 1-Acyl-sn-glycero-3-phosphoglycerol octadecanoyl <=> H+ + ocdca + Glycerophosphoglycerol  (cytosol)
   Genes: STY3598

86. Lysophospholipase L2 (2-acylglycerophosphoglycerol, n-C18:0), EC 3.1.1.5
   H2O + 2-Acyl-sn-glycero-3-phosphoglycerol octadecanoyl <=> H+ + ocdca + Glycerophosphoglycerol  (cytosol)
   Genes: STY3598

87. Lysophospholipase L1 (2-acylglycerophosphoglycerol, n-C14:1) (periplasm), EC 3.1.1.5
   H2O + 1-Acyl-sn-glycero-3-phosphoglycerol tetradec-7-enoyl <=> H+ + Glycerophosphoglycerol + tetradecenoate  (cytosol)
   Genes: STY3598

88. Lysophospholipase L2 (2-acylglycerophosphoglycerol, n-C14:0), EC 3.1.1.5
   H2O + 2-Acyl-sn-glycero-3-phosphoglycerol tetradecanoyl <=> H+ + Glycerophosphoglycerol + Myristic acid  (cytosol)
   Genes: STY3598

89. Lysophospholipase L2 (2-acylglycerophosphoglycerol, n-C18:1), EC 3.1.1.5
   H2O + 2-Acyl-sn-glycero-3-phosphoglycerol octadec-11-enoyl <=> H+ + Glycerophosphoglycerol + octadecenoate  (cytosol)
   Genes: STY3598

90. Lysophospholipase L1 (2-acylglycerophosphoglycerol, n-C12:0) (periplasm), EC 3.1.1.5
   H2O + 1-Acyl-sn-glycero-3-phosphoglycerol dodecanoyl <=> H+ + ddca + Glycerophosphoglycerol  (cytosol)
   Genes: STY3598

91. Lysophospholipase L1 (2-acylglycerophosphoglycerol, n-C14:0) (periplasm), EC 3.1.1.5
   H2O + 1-Acyl-sn-glycero-3-phosphoglycerol tetradecanoyl <=> H+ + Glycerophosphoglycerol + Myristic acid  (cytosol)
   Genes: STY3598

92. Lysophospholipase L1 (2-acylglycerophosphoglycerol, n-C18:1) (periplasm), EC 3.1.1.5
   H2O + 1-Acyl-sn-glycero-3-phosphoglycerol octadec-11-enoyl <=> H+ + Glycerophosphoglycerol + octadecenoate  (cytosol)
   Genes: STY3598

93. Lysophospholipase L2 (2-acylglycerophosphoglycerol, n-C16:1), EC 3.1.1.5
   H2O + 2-Acyl-sn-glycero-3-phosphoglycerol hexadec-9-enoyl <=> H+ + Glycerophosphoglycerol + hexadecenoate  (cytosol)
   Genes: STY3598

94. Lysophospholipase L2 (2-acylglycerophosphoethanolamine, n-C16:1), EC 3.1.1.5
   H2O + 2-Acyl-sn-glycero-3-phosphoethanolamine hexadec-9-enoyl <=> H+ + Glycerophosphoethanolamine + hexadecenoate  (cytosol)
   Genes: STY3598

95. Lysophospholipase L1 (2-acylglycerophosphoethanolamine, n-C14:1) (periplasm), EC 3.1.1.5
   H2O + 1-Acyl-sn-glycero-3-phosphoethanolamine tetradec-7-enoyl <=> H+ + Glycerophosphoethanolamine + tetradecenoate  (cytosol)
   Genes: STY3598

96. 1-tetradec-7-enoyl-sn-glycerol 3-phosphate O-acyltransferase (n-C14:1), EC 2.3.1.51
   H+ + Tetradecenoyl-ACP + 1-tetradec-7-enoyl-sn-glycerol 3-phosphate => ACP + 1,2-ditetradec-7-enoyl-sn-glycerol 3-phosphate  (cytosol)
   Genes: STY3350

97. diacylglycerol kinase (n-C14:1), EC 2.7.1.107
   ATP + 1,2-Diacyl-sn-glycerol ditetradec-7-enoyl <=> ADP + 1,2-ditetradec-7-enoyl-sn-glycerol 3-phosphate  (cytosol)
   Genes: STY4432

98. CDP-diacylglycerol synthetase (n-C14:1), EC 2.7.7.41
   CTP + 1,2-ditetradec-7-enoyl-sn-glycerol 3-phosphate <=> PPi + H+ + CDP-1,2-ditetradec-7-enoylglycerol  (cytosol)
   Genes: STY0245

99. CDP-Diacylglycerol pyrophostatase (n-C14:1), EC 3.6.1.26
   H2O + CDP-1,2-ditetradec-7-enoylglycerol => CMP + H+ + 1,2-ditetradec-7-enoyl-sn-glycerol 3-phosphate  (cytosol)
   Genes: STY3807

100. Phosphatidylserine syntase (n-C14:1), EC 2.7.8.8
   L-Serine + CDP-1,2-ditetradec-7-enoylglycerol => CMP + 2 H+ + phosphatidylserine ditetradec-7-enoyl  (cytosol)
   Genes: STY2845

101. Phosphatidylserine decarboxylase (n-C14:1), EC 4.1.1.65
   2 H+ + phosphatidylserine ditetradec-7-enoyl <=> CO2 + phosphatidylethanolamine ditetradec-7-enoyl  (cytosol)
   Genes: STY4708

102. 1-octadecanoyl-sn-glycerol 3-phosphate O-acyltransferase (n-C18:0), EC 2.3.1.51
   2 H+ + Octadecanoyl-ACP + 1-octadecanoyl-sn-glycerol 3-phosphate => ACP + 1,2-dioctadecanoyl-sn-glycerol 3-phosphate  (cytosol)
   Genes: STY3350

103. CDP-diacylglycerol synthetase (n-C18:0), EC 2.7.7.41
   CTP + 1,2-dioctadecanoyl-sn-glycerol 3-phosphate <=> PPi + H+ + CDP-1,2-dioctadecanoylglycerol  (cytosol)
   Genes: STY0245

104. Phosphatidylserine syntase (n-C18:0), EC 2.7.8.8
   L-Serine + CDP-1,2-dioctadecanoylglycerol => CMP + 2 H+ + phosphatidylserine dioctadecanoyl  (cytosol)
   Genes: STY2845

105. Phosphatidylserine decarboxylase (n-C18:0), EC 4.1.1.65
   2 H+ + phosphatidylserine dioctadecanoyl <=> CO2 + phosphatidylethanolamine dioctadecanoyl  (cytosol)
   Genes: STY4708

106. CDP-Diacylglycerol pyrophostatase (n-C18:0), EC 3.6.1.26
   H2O + CDP-1,2-dioctadecanoylglycerol => CMP + H+ + 1,2-dioctadecanoyl-sn-glycerol 3-phosphate  (cytosol)
   Genes: STY3807

107. diacylglycerol kinase (n-C18:0), EC 2.7.1.107
   ATP + 1,2-Diacyl-sn-glycerol dioctadecanoyl <=> ADP + 1,2-dioctadecanoyl-sn-glycerol 3-phosphate  (cytosol)
   Genes: STY4432

108. sn-Glycero-3-phosphocholine glycerophosphohydrolase, EC 3.1.4.2, 3.1.4.46
   H2O + Glycerophosphocholine => H+ + Glycerol-3-phosphate + Choline  (cytosol)
   Genes: STY4258 or STY2511

109. Lysophospholipase L2 (2-acylglycerophosphoglycerol, n-C14:1), EC 3.1.1.5
   H2O + 2-Acyl-sn-glycero-3-phosphoglycerol tetradec-7-enoyl => H+ + Glycerophosphoglycerol + tetradecenoate  (cytosol)
   Genes: STY3598

110. Lysophospholipase L2 (2-acylglycerophosphoethanolamine, n-C14:1), EC 3.1.1.5
   H2O + 2-Acyl-sn-glycero-3-phosphoethanolamine tetradec-7-enoyl => H+ + Glycerophosphoethanolamine + tetradecenoate  (cytosol)
   Genes: STY3598

111. Lysophospholipase L1 (2-acylglycerophosphoethanolamine, n-C18:0) (periplasm), EC 3.1.1.5
   H2O + H+ + L-2-Lysophosphatidylethanolamine => Glycerophosphoethanolamine + ocdca  (cytosol)
   Genes: STY3598

112. Lysophospholipase L2 (2-acylglycerophosphotidate, n-C14:1), EC 3.1.1.5
   H2O + 2-tetradec-7-enoyl-sn-glycerol 3-phosphate => 2 H+ + Glycerol-3-phosphate + tetradecenoate  (cytosol)
   Genes: STY3598

Genes: STY3598, STY3350, STY2695, STY2694, STY4432, STY0245, STY2845, STY4258, STY2511, STY3807, STY4708, STY0459, STY1341, STY4095, STY4431, STY3386, STY1231, STY2153, STY2514, STY4277, STY2513